Microbial metabolism in diverse environments - Pseudomonas alvandae SWRI17 (part 2 of 2)
KEGG pathway palv01120
Organism: Pseudomonas alvandae SWRI17 (Prokaryotes > Bacteria > other Gammaproteobacteria > Pseudomonas)
Projected from a reference pathway through KEGG orthologs, so not all of it need apply to this organism.

## Further reactions
* L-Glutamate <=> L-Glutamine. 2 L-Glutamate + NADP+ <=> L-Glutamine + 2-Oxoglutarate + NADPH + H+ (R00114, EC 1.4.1.13). Catalysed by glutamate synthase (NADPH) large chain: gltB; glutamate synthase (NADPH) small chain: KSS97_03195.
* L-Glutamate <=> 2-Oxoglutarate. L-Glutamate + NAD+ + H2O <=> 2-Oxoglutarate + Ammonia + NADH + H+ (R00243, EC 1.4.1.2). Catalysed by glutamate dehydrogenase: KSS97_12590.
* 2-Oxoglutarate <=> Succinyl-CoA. 2-Oxoglutarate + CoA + NAD+ <=> Succinyl-CoA + CO2 + NADH + H+ (R08549, EC 1.2.1.105). Catalysed by 2-oxoglutarate dehydrogenase E1 component: KSS97_08615; dihydrolipoyl dehydrogenase: lpdA; 2-oxoglutarate dehydrogenase E2 component (dihydrolipoamide succinyltransferase): odhB (KSS97_08620).
* 4-Aminobutanoate <=> Succinate semialdehyde. 4-Aminobutanoate + 2-Oxoglutarate <=> Succinate semialdehyde + L-Glutamate (R01648, EC 2.6.1.19). Catalysed by 4-aminobutyrate aminotransferase: KSS97_13810; 4-aminobutyrate aminotransferase / (S)-3-amino-2-methylpropionate transaminase / 5-aminovalerate transaminase: gabT; 5-aminovalerate/4-aminobutyrate aminotransferase: gabT.
* L-Glutamate <=> L-Glutamyl-tRNA(Glu). tRNA(Glu) + L-Glutamate + ATP <=> L-Glutamyl-tRNA(Glu) + Diphosphate + AMP (R05578, EC 6.1.1.17). Catalysed by glutamyl-tRNA synthetase: gltX (KSS97_19905).
* L-Glutamyl-tRNA(Glu) <=> (S)-4-Amino-5-oxopentanoate. L-Glutamyl-tRNA(Glu) + NADPH + H+ <=> (S)-4-Amino-5-oxopentanoate + tRNA(Glu) + NADP+ (R04109, EC 1.2.1.70). Catalysed by glutamyl-tRNA reductase: hemA (KSS97_24305).
* (S)-4-Amino-5-oxopentanoate <=> 5-Aminolevulinate. 5-Aminolevulinate <=> (S)-4-Amino-5-oxopentanoate (R02272, EC 5.4.3.8). Catalysed by glutamate-1-semialdehyde 2,1-aminomutase: KSS97_18025, hemL (KSS97_25305).
* 5-Aminolevulinate <=> Porphobilinogen. 2 5-Aminolevulinate <=> Porphobilinogen + 2 H2O (R00036, EC 4.2.1.24). Catalysed by porphobilinogen synthase: hemB (KSS97_10825), hemB (KSS97_28065).
* Porphobilinogen <=> Hydroxymethylbilane. 4 Porphobilinogen + H2O <=> Hydroxymethylbilane + 4 Ammonia (R00084, EC 2.5.1.61). Catalysed by hydroxymethylbilane synthase: hemC (KSS97_28165).
* Uroporphyrinogen III <=> Precorrin 2. 2 S-Adenosyl-L-methionine + Uroporphyrinogen III <=> 2 S-Adenosyl-L-homocysteine + Precorrin 2 (R03194, EC 2.1.1.107). Catalysed by uroporphyrin-III C-methyltransferase / precorrin-2 dehydrogenase / sirohydrochlorin ferrochelatase: cysG (KSS97_18805); uroporphyrin-III C-methyltransferase: cobA (KSS97_14370), cobA (KSS97_20075); uroporphyrin-III C-methyltransferase: KSS97_28160.
* Precorrin 2 <=> Sirohydrochlorin. Precorrin 2 + NAD+ <=> Sirohydrochlorin + NADH + H+ (R03947, EC 1.3.1.76). Catalysed by uroporphyrin-III C-methyltransferase / precorrin-2 dehydrogenase / sirohydrochlorin ferrochelatase: cysG.
* Isocitrate <=> Glyoxylate. Isocitrate <=> Succinate + Glyoxylate (R00479, EC 4.1.3.1). Catalysed by isocitrate/methylisocitrate lyase: aceA.
* 3-Phospho-D-glycerate <=> 3-Phosphonooxypyruvate. 3-Phospho-D-glycerate + NAD+ <=> 3-Phosphonooxypyruvate + NADH + H+ (R01513, EC 1.1.1.95). Catalysed by D-3-phosphoglycerate dehydrogenase / 2-oxoglutarate reductase: serA (KSS97_02230), KSS97_16950, KSS97_18010.
* D-Glyceraldehyde 3-phosphate <=> 3-Phospho-D-glycerate. D-Glyceraldehyde 3-phosphate + NADP+ + H2O <=> 3-Phospho-D-glycerate + NADPH + H+ (R01058, EC 1.2.1.9). Catalysed by glyceraldehyde-3-phosphate dehydrogenase (NADP+): KSS97_13200.
* D-Ribose 5-phosphate <=> 5-Phospho-alpha-D-ribose 1-diphosphate. ATP + D-Ribose 5-phosphate <=> AMP + 5-Phospho-alpha-D-ribose 1-diphosphate (R01049, EC 2.7.6.1). Catalysed by ribose-phosphate pyrophosphokinase: KSS97_24330.
* N6-Hydroxy-L-lysine <=> N6-Acetyl-N6-hydroxy-L-lysine. Acetyl-CoA + N6-Hydroxy-L-lysine <=> CoA + N6-Acetyl-N6-hydroxy-L-lysine (R03168, EC 2.3.1.102). Catalysed by acetyl CoA:N6-hydroxylysine acetyl transferase: KSS97_20185.
* L-Serine <=> O-Acetyl-L-serine. L-Serine + Acetyl-CoA <=> O-Acetyl-L-serine + CoA (R00586, EC 2.3.1.30). Catalysed by serine O-acetyltransferase: cysE (KSS97_23870).
* Hydrogen sulfide + O-Acetyl-L-serine <=> Acetate + L-Cysteine. O-Acetyl-L-serine + Hydrogen sulfide <=> L-Cysteine + Acetate (R00897, EC 2.5.1.47). Catalysed by cysteine synthase: cysK (KSS97_21570), KSS97_22635.
* L-Serine <=> 5,10-Methylenetetrahydromethanopterin. L-Serine + 5,6,7,8-Tetrahydromethanopterin <=> 5,10-Methylenetetrahydromethanopterin + Glycine + H2O (R09099, EC 2.1.2.1). Catalysed by glycine hydroxymethyltransferase: KSS97_25015, KSS97_26795.
* 2-Phospho-D-glycerate <=> 3-Phospho-D-glycerate (R01518, EC 5.4.2.12). Catalysed by 2,3-bisphosphoglycerate-independent phosphoglycerate mutase: gpmI (KSS97_02790).
* 6-Phospho-D-gluconate <=> 6-Phospho-2-dehydro-D-gluconate. 6-Phospho-D-gluconate + NAD+ <=> 6-Phospho-2-dehydro-D-gluconate + NADH + H+ (R02032, EC 1.1.1.43). Catalysed by phosphogluconate 2-dehydrogenase: KSS97_12555.
* 6-Phospho-D-gluconate <=> 6-Phospho-2-dehydro-D-gluconate. 6-Phospho-D-gluconate + NADP+ <=> 6-Phospho-2-dehydro-D-gluconate + NADPH + H+ (R02034, EC 1.1.1.43). Catalysed by phosphogluconate 2-dehydrogenase: KSS97_12555.
* alpha-D-Glucose 6-phosphate <=> beta-D-Fructose 6-phosphate (R02740, EC 5.3.1.9). Catalysed by glucose-6-phosphate isomerase: pgi.
* Homogentisate <=> 4-Maleylacetoacetate. Homogentisate + Oxygen <=> 4-Maleylacetoacetate (R02519, EC 1.13.11.5). Catalysed by homogentisate 1,2-dioxygenase: hmgA (KSS97_05730).
* 4-Maleylacetoacetate <=> 4-Fumarylacetoacetate (R03181, EC 5.2.1.2). Catalysed by maleylacetoacetate isomerase: maiA (KSS97_05740).
* 3-Fumarylpyruvate <=> Fumarate + Pyruvate. 3-Fumarylpyruvate + H2O <=> Fumarate + Pyruvate (R01085, EC 3.7.1.20). Catalysed by fumarylpyruvate hydrolase: KSS97_09335.
* 4-Hydroxybenzoate <=> Phenol. 4-Hydroxybenzoate <=> Phenol + CO2 (R01238, EC 4.1.1.61). Catalysed by flavin prenyltransferase: ubiX (KSS97_25490).
* 3,4-Dihydroxybenzoate <=> 3-Carboxy-cis,cis-muconate. 3,4-Dihydroxybenzoate + Oxygen <=> 3-Carboxy-cis,cis-muconate (R01631, EC 1.13.11.3). Catalysed by protocatechuate 3,4-dioxygenase, alpha subunit: pcaG (KSS97_22190); protocatechuate 3,4-dioxygenase, beta subunit: pcaH (KSS97_22195).
* Formate <=> CO2. Formate + NAD+ <=> H+ + CO2 + NADH (R00519, EC 1.17.1.9). Catalysed by formate dehydrogenase major subunit: fdhF (KSS97_14195); formate dehydrogenase iron-sulfur subunit: KSS97_14190; formate dehydrogenase subunit delta: KSS97_14200; formate dehydrogenase subunit gamma: KSS97_14185.
* 4-Hydroxybenzoate <=> 3,4-Dihydroxybenzoate. 4-Hydroxybenzoate + Oxygen + NADPH + H+ <=> 3,4-Dihydroxybenzoate + NADP+ + H2O (R01298, EC 1.14.13.2). Catalysed by p-hydroxybenzoate 3-monooxygenase: pobA (KSS97_22560).
* 4-Hydroxybenzoate <=> 4-Hydroxybenzoyl-CoA. 4-Hydroxybenzoyl-CoA + H2O <=> 4-Hydroxybenzoate + CoA (R01301, EC 3.1.2.23). Catalysed by 4-hydroxybenzoyl-CoA thioesterase: ybgC (KSS97_07060).
* Formaldehyde <=> Formate. Formaldehyde + NAD+ + H2O <=> Formate + NADH + H+ (R00604, EC 1.2.1.46). Catalysed by glutathione-independent formaldehyde dehydrogenase: fdhA (KSS97_26765).
* S-(Hydroxymethyl)glutathione <=> S-Formylglutathione. S-(Hydroxymethyl)glutathione + NAD+ <=> S-Formylglutathione + NADH + H+ (R06983, EC 1.1.1.284). Catalysed by S-(hydroxymethyl)glutathione dehydrogenase / alcohol dehydrogenase: KSS97_23160.
* S-Formylglutathione <=> Formate. S-Formylglutathione + H2O <=> Formate + Glutathione (R00527, EC 3.1.2.12). Catalysed by S-formylglutathione hydrolase: fghA (KSS97_23155).
* 3-Hydroxybenzaldehyde <=> 3-Hydroxybenzoate. 3-Hydroxybenzaldehyde + NAD+ + H2O <=> 3-Hydroxybenzoate + NADH + H+ (R07667, EC 1.2.1.28). Catalysed by benzaldehyde dehydrogenase (NAD): KSS97_15210.
* 4-Hydroxybenzaldehyde <=> 4-Hydroxybenzoate. 4-Hydroxybenzaldehyde + NAD+ + H2O <=> 4-Hydroxybenzoate + NADH + H+ (R01293, EC 1.2.1.28). Catalysed by benzaldehyde dehydrogenase (NAD): KSS97_15210.
* D-Gluconic acid <=> 6-Phospho-D-gluconate. ATP + D-Gluconic acid <=> ADP + 6-Phospho-D-gluconate (R01737, EC 2.7.1.12). Catalysed by gluconokinase: KSS97_22330.
* D-Gluconic acid <=> 2-Keto-D-gluconic acid. D-Gluconic acid + NADP+ <=> 2-Keto-D-gluconic acid + NADPH + H+ (R01739, EC 1.1.1.215). Catalysed by glyoxylate/hydroxypyruvate/2-ketogluconate reductase: KSS97_05795.
* 2-Keto-D-gluconic acid <=> 6-Phospho-2-dehydro-D-gluconate. ATP + 2-Keto-D-gluconic acid <=> ADP + 6-Phospho-2-dehydro-D-gluconate (R02658, EC 2.7.1.13). Catalysed by dehydrogluconokinase: KSS97_12565.
* L-Aspartate 4-semialdehyde <=> (2S,4S)-4-Hydroxy-2,3,4,5-tetrahydrodipicolinate. L-Aspartate 4-semialdehyde + Pyruvate <=> (2S,4S)-4-Hydroxy-2,3,4,5-tetrahydrodipicolinate + H2O (R10147, EC 4.3.3.7). Catalysed by 4-hydroxy-tetrahydrodipicolinate synthase: dapA (KSS97_21795).
* 5-Hydroxyectoine <=> (2S,3S)-2-Acetamido-3-hydroxy-4-aminobutyrate. 5-Hydroxyectoine + H2O <=> (2S,3S)-2-Acetamido-3-hydroxy-4-aminobutyrate (R13638, EC 3.5.4.44). Catalysed by ectoine hydrolase: doeA.
* (2S,3S)-2-Acetamido-3-hydroxy-4-aminobutyrate <=> 4-Amino-L-allothreonine. (2S,3S)-2-Acetamido-3-hydroxy-4-aminobutyrate + H2O <=> 4-Amino-L-allothreonine + Acetate (R13639, EC 3.5.1.125). Catalysed by N2-acetyl-L-2,4-diaminobutanoate deacetylase: doeB.
* 3-Hydroxypimeloyl-CoA <=> 3-Oxopimeloyl-CoA. 3-Hydroxypimeloyl-CoA + NAD+ <=> 3-Oxopimeloyl-CoA + NADH + H+ (R05305, EC 1.1.1.35). Catalysed by 3-hydroxyacyl-CoA dehydrogenase / enoyl-CoA hydratase / 3-hydroxybutyryl-CoA epimerase: KSS97_09280; 3-hydroxyacyl-CoA dehydrogenase / enoyl-CoA hydratase / 3-hydroxybutyryl-CoA epimerase / enoyl-CoA isomerase: fadB.
* 3-Oxopimeloyl-CoA <=> Glutaryl-CoA. 3-Oxopimeloyl-CoA + CoA <=> Glutaryl-CoA + Acetyl-CoA (R05586, EC 2.3.1.16). Catalysed by acetyl-CoA acyltransferase: fadA, KSS97_20850.
* Xanthine <=> Urate. Xanthine + NAD+ + H2O <=> Urate + NADH + H+ (R02103, EC 1.17.1.4). Catalysed by xanthine dehydrogenase YagR molybdenum-binding subunit: KSS97_25095; xanthine dehydrogenase YagS FAD-binding subunit: KSS97_25100; xanthine dehydrogenase small subunit: xdhA (KSS97_09790); xanthine dehydrogenase large subunit: xdhB (KSS97_09785); xanthine dehydrogenase YagT iron-sulfur-binding subunit: KSS97_25105.
* 5-Hydroxyisourate <=> 5-Hydroxy-2-oxo-4-ureido-2,5-dihydro-1H-imidazole-5-carboxylate. 5-Hydroxyisourate + H2O <=> 5-Hydroxy-2-oxo-4-ureido-2,5-dihydro-1H-imidazole-5-carboxylate (R06601, EC 3.5.2.17). Catalysed by 5-hydroxyisourate hydrolase: uraH (KSS97_08380).
* (S)-Allantoin <=> Allantoate. (S)-Allantoin + H2O <=> Allantoate (R02425, EC 3.5.2.5). Catalysed by allantoinase: puuE (KSS97_08375).
* Allantoate <=> (S)-Ureidoglycolate + Urea. Allantoate + H2O <=> (S)-Ureidoglycolate + Urea (R02422, EC 3.5.3.4). Catalysed by allantoicase: alc (KSS97_08365).
* Urea <=> HCO3- + Ammonia. Urea + 2 H2O <=> HCO3- + 2 Ammonia (R13420, EC 3.5.1.5). Catalysed by urease subunit alpha: ureC (KSS97_04105); urease subunit beta: KSS97_04110; urease subunit gamma: ureA (KSS97_04125).
* Ammonia <=> L-Glutamine. ATP + L-Glutamate + Ammonia <=> ADP + Orthophosphate + L-Glutamine (R00253, EC 6.3.1.2). Catalysed by glutamine synthetase: glnA (KSS97_02845), KSS97_07800, KSS97_21720, KSS97_27780, KSS97_27790.
* (S)-Allantoin <=> (R)(-)-Allantoin (R03925, EC 5.1.99.3). Catalysed by allantoin racemase: KSS97_09445.
* Acrylic acid <=> Propenoyl-CoA. Acetyl-CoA + Acrylic acid <=> Acetate + Propenoyl-CoA (R05509, EC 2.8.3.12). Catalysed by glutaconate CoA-transferase, subunit A: KSS97_22210; glutaconate CoA-transferase, subunit B: KSS97_22205.
* Acrylic acid <=> Acrylamide. Acrylic acid + Ammonia <=> Acrylamide + H2O (R05551, EC 3.5.1.4). Catalysed by amidase: KSS97_14020, KSS97_15605, KSS97_17030.
* 3'-Phosphoadenylyl sulfate <=> Adenylyl sulfate. 3'-Phosphoadenylyl sulfate + H2O <=> Adenylyl sulfate + Orthophosphate (R00508, EC 3.1.3.7). Catalysed by 3'(2'), 5'-bisphosphate nucleotidase: cysQ (KSS97_02460).
* O-Succinyl-L-homoserine + Hydrogen sulfide <=> L-Homocysteine + Succinate (R01288, EC 2.5.1.48, 2.5.1.-). Catalysed by cystathionine gamma-synthase: KSS97_25600; O-succinylhomoserine sulfhydrylase: KSS97_19775.
* Thiosulfate <=> Sulfite. Thiosulfate + Cyanide ion <=> Sulfite + Thiocyanate (R01931, EC 2.8.1.1). Catalysed by thiosulfate/3-mercaptopyruvate sulfurtransferase: KSS97_03755, KSS97_27435; thiosulfate sulfurtransferase: glpE (KSS97_26440).
* Carbamoyl phosphate <=> Ammonia + CO2. ATP + Ammonia + HCO3- <=> ADP + Carbamoyl phosphate + H2O (R00150, EC 2.7.2.2). Catalysed by carbamate kinase: arcC (KSS97_22540).
* D-Glucose 1-phosphate <=> UDP-glucose. UTP + D-Glucose 1-phosphate <=> Diphosphate + UDP-glucose (R00289, EC 2.7.7.9). Catalysed by UTP--glucose-1-phosphate uridylyltransferase: galU (KSS97_11805).
* UDP-glucose <=> UDP-glucuronate. UDP-glucose + H2O + 2 NAD+ <=> UDP-glucuronate + 2 NADH + 2 H+ (R00286, EC 1.1.1.22). Catalysed by UDPglucose 6-dehydrogenase: KSS97_14855, KSS97_19510.
* O-Phospho-L-serine <=> L-Serine. O-Phospho-L-serine + H2O <=> L-Serine + Orthophosphate (R00582, EC 3.1.3.3). Catalysed by phosphoserine phosphatase: serB (KSS97_03740); phosphoserine / homoserine phosphotransferase: thrH (KSS97_09460).
* (R)-Lactate <=> Pyruvate. (R)-Lactate + NAD+ <=> Pyruvate + NADH + H+ (R00704, EC 1.1.1.28). Catalysed by D-lactate dehydrogenase: KSS97_07965.
* Ethanol <=> Acetaldehyde. Ethanol + NADP+ <=> Acetaldehyde + NADPH + H+ (R00746, EC 1.1.1.2). Catalysed by alcohol dehydrogenase (NADP+): KSS97_09185.
* Ethanol <=> Acetaldehyde. Ethanol + NAD+ <=> Acetaldehyde + NADH + H+ (R00754, EC 1.1.1.1). Catalysed by S-(hydroxymethyl)glutathione dehydrogenase / alcohol dehydrogenase: KSS97_23160; alcohol dehydrogenase: yiaY (KSS97_22045).
* D-Fructose 1-phosphate <=> Glycerone phosphate. D-Fructose 1-phosphate <=> Glycerone phosphate + D-Glyceraldehyde (R02568, EC 4.1.2.13). Catalysed by fructose-bisphosphate aldolase, class II: fba.
* alpha-D-Glucose <=> beta-D-Glucose (R01602, EC 5.1.3.3). Catalysed by aldose 1-epimerase: KSS97_10880, KSS97_11440.
* beta-D-Glucose <=> D-Glucono-1,5-lactone. beta-D-Glucose + NAD+ <=> D-Glucono-1,5-lactone + NADH + H+ (R01520, EC 1.1.1.47). Catalysed by glucose 1-dehydrogenase: KSS97_09685.
* D-Glucono-1,5-lactone <=> D-Gluconic acid. D-Glucono-1,5-lactone + H2O <=> D-Gluconic acid (R01519, EC 3.1.1.17). Catalysed by gluconolactonase: KSS97_18725.
* beta-D-Glucose <=> D-Glucono-1,5-lactone. beta-D-Glucose + NADP+ <=> D-Glucono-1,5-lactone + NADPH + H+ (R01521, EC 1.1.1.47). Catalysed by glucose 1-dehydrogenase: KSS97_09685.
* beta-D-Glucose <=> beta-D-Glucose 6-phosphate. ATP + beta-D-Glucose <=> ADP + beta-D-Glucose 6-phosphate (R01600, EC 2.7.1.2). Catalysed by glucokinase: KSS97_22480.
* alpha-D-Glucose <=> alpha-D-Glucose 6-phosphate. ATP + alpha-D-Glucose <=> ADP + alpha-D-Glucose 6-phosphate (R01786, EC 2.7.1.2). Catalysed by glucokinase: KSS97_22480.
* D-Glucose 1-phosphate <=> alpha-D-Glucose 6-phosphate (R00959, EC 5.4.2.2). Catalysed by phosphoglucomutase: pgm (KSS97_13945); phosphomannomutase / phosphoglucomutase: KSS97_00135.
* Butanoyl-CoA <=> Crotonoyl-CoA. Butanoyl-CoA + FAD <=> FADH2 + Crotonoyl-CoA (R01175, EC 1.3.8.1). Catalysed by butyryl-CoA dehydrogenase: KSS97_14830.
* myo-Inositol <=> 2,4,6/3,5-Pentahydroxycyclohexanone. myo-Inositol + NAD+ <=> 2,4,6/3,5-Pentahydroxycyclohexanone + NADH + H+ (R01183, EC 1.1.1.18). Catalysed by myo-inositol 2-dehydrogenase / D-chiro-inositol 1-dehydrogenase: KSS97_12010, KSS97_16490, KSS97_18155, iolG (KSS97_18355).
* 2,4,6/3,5-Pentahydroxycyclohexanone <=> 3D-3,5/4-Trihydroxycyclohexane-1,2-dione. 2,4,6/3,5-Pentahydroxycyclohexanone <=> 3D-3,5/4-Trihydroxycyclohexane-1,2-dione + H2O (R02782, EC 4.2.1.44). Catalysed by inosose dehydratase: iolE (KSS97_11985), KSS97_14660.
* 3D-3,5/4-Trihydroxycyclohexane-1,2-dione <=> 5-Deoxy-D-glucuronate. 3D-3,5/4-Trihydroxycyclohexane-1,2-dione + H2O <=> 5-Deoxy-D-glucuronate (R08603, EC 3.7.1.22). Catalysed by 3D-(3,5/4)-trihydroxycyclohexane-1,2-dione acylhydrolase (decyclizing): iolD (KSS97_12005).
* 5-Deoxy-D-glucuronate <=> 2-Deoxy-5-keto-D-gluconic acid (R08503, EC 5.3.1.30). Catalysed by 5-deoxy-glucuronate isomerase: iolB (KSS97_11990).
* 2-Deoxy-5-keto-D-gluconic acid <=> 2-Deoxy-5-keto-D-gluconic acid 6-phosphate. 2-Deoxy-5-keto-D-gluconic acid + ATP <=> 2-Deoxy-5-keto-D-gluconic acid 6-phosphate + ADP (R05661, EC 2.7.1.92). Catalysed by 5-dehydro-2-deoxygluconokinase: iolC (KSS97_11980).
* Cholesterol <=> Cholest-4-en-3-one. Cholesterol + Oxygen <=> Cholest-4-en-3-one + Hydrogen peroxide (R01459, EC 1.1.3.6). Catalysed by cholesterol oxidase: KSS97_26830.
* Pyridoxine <=> Pyridoxal. Pyridoxine + NADP+ <=> Pyridoxal + NADPH + H+ (R01708, EC 1.1.1.65). Catalysed by pyridoxine 4-dehydrogenase: KSS97_18630.
* Pyridoxamine <=> Pyridoxal. Pyridoxamine + H2O + Oxygen <=> Pyridoxal + Ammonia + Hydrogen peroxide (R01710, EC 1.4.3.5). Catalysed by pyridoxamine 5'-phosphate oxidase: pdxH (KSS97_14495), pdxH (KSS97_22660).
* Pyridoxine <=> Pyridoxal. Pyridoxine + Oxygen <=> Pyridoxal + Hydrogen peroxide (R01711, EC 1.4.3.5). Catalysed by pyridoxamine 5'-phosphate oxidase: pdxH.
* L-Homoserine <=> O-Phospho-L-homoserine. ATP + L-Homoserine <=> ADP + O-Phospho-L-homoserine (R01771, EC 2.7.1.39). Catalysed by phosphoserine / homoserine phosphotransferase: thrH; homoserine kinase type II: KSS97_01130.
* O-Phospho-L-homoserine <=> L-Threonine. O-Phospho-L-homoserine + H2O <=> L-Threonine + Orthophosphate (R01466, EC 4.2.3.1). Catalysed by threonine synthase: thrC (KSS97_16245), thrC (KSS97_23630), thrC (KSS97_25585).
* L-Threonine <=> Glycine. L-Threonine <=> Glycine + Acetaldehyde (R00751, EC 4.1.2.48). Catalysed by threonine aldolase: ltaE (KSS97_07735), KSS97_26805.
* L-Homoserine <=> L-Aspartate 4-semialdehyde. L-Homoserine + NAD+ <=> L-Aspartate 4-semialdehyde + NADH + H+ (R01773, EC 1.1.1.3). Catalysed by homoserine dehydrogenase: KSS97_23635, KSS97_25575.
* L-Homoserine <=> L-Aspartate 4-semialdehyde. L-Homoserine + NADP+ <=> L-Aspartate 4-semialdehyde + NADPH + H+ (R01775, EC 1.1.1.3). Catalysed by homoserine dehydrogenase: KSS97_23635, KSS97_25575.
* L-Homoserine <=> O-Succinyl-L-homoserine. Succinyl-CoA + L-Homoserine <=> CoA + O-Succinyl-L-homoserine (R01777, EC 2.3.1.46). Catalysed by homoserine O-acetyltransferase/O-succinyltransferase: KSS97_27340.
* (S)-Lactaldehyde <=> (S)-Lactate. (S)-Lactaldehyde + NAD+ + H2O <=> (S)-Lactate + NADH + H+ (R01446, EC 1.2.1.22). Catalysed by lactaldehyde dehydrogenase / glycolaldehyde dehydrogenase: aldA.
* D-Mannonate <=> D-Fructuronate. D-Mannonate + NAD+ <=> D-Fructuronate + NADH + H+ (R02454, EC 1.1.1.57). Catalysed by fructuronate reductase: KSS97_16645.
* epsilon-Caprolactone <=> 6-Hydroxyhexanoic acid. epsilon-Caprolactone + H2O <=> 6-Hydroxyhexanoic acid (R03751, EC 3.1.1.17). Catalysed by gluconolactonase: KSS97_18725.
* N-Succinyl-LL-2,6-diaminoheptanedioate <=> LL-2,6-Diaminoheptanedioate. N-Succinyl-LL-2,6-diaminoheptanedioate + H2O <=> Succinate + LL-2,6-Diaminoheptanedioate (R02734, EC 3.5.1.18). Catalysed by succinyl-diaminopimelate desuccinylase: dapE (KSS97_23360).
* LL-2,6-Diaminoheptanedioate <=> meso-2,6-Diaminoheptanedioate (R02735, EC 5.1.1.7). Catalysed by diaminopimelate epimerase: KSS97_20000, dapF (KSS97_28225).
* meso-2,6-Diaminoheptanedioate <=> L-Lysine. meso-2,6-Diaminoheptanedioate <=> L-Lysine + CO2 (R00451, EC 4.1.1.20). Catalysed by diaminopimelate decarboxylase: lysA (KSS97_28220).
* 4-Hydroxy-3-methoxy-benzaldehyde <=> Vanillate. 4-Hydroxy-3-methoxy-benzaldehyde + NAD+ + H2O <=> Vanillate + NADH + H+ (R05699, EC 1.2.1.67). Catalysed by vanillin dehydrogenase: KSS97_15865.
* Vanillate <=> 3,4-Dihydroxybenzoate. Vanillate + Oxygen + NADH + H+ <=> 3,4-Dihydroxybenzoate + NAD+ + H2O + Formaldehyde (R05274, EC 1.14.13.82). Catalysed by vanillate monooxygenase: KSS97_15845; vanillate monooxygenase ferredoxin subunit: KSS97_15850, KSS97_17110.
* D-Fructose <=> D-Fructose 1-phosphate. Protein N(pi)-phospho-L-histidine + D-Fructose <=> Protein histidine + D-Fructose 1-phosphate (R03232, EC 2.7.1.202). Catalysed by fructose PTS system EIIBC or EIIC component: KSS97_05195.
* 2-Carboxy-2,5-dihydro-5-oxofuran-2-acetate <=> 3-Carboxy-cis,cis-muconate (R03307, EC 5.5.1.2). Catalysed by 3-carboxy-cis,cis-muconate cycloisomerase: KSS97_22180.
* 2-Carboxy-2,5-dihydro-5-oxofuran-2-acetate <=> 2-Oxo-2,3-dihydrofuran-5-acetate. 2-Carboxy-2,5-dihydro-5-oxofuran-2-acetate <=> 2-Oxo-2,3-dihydrofuran-5-acetate + CO2 (R03470, EC 4.1.1.44). Catalysed by 4-carboxymuconolactone decarboxylase: KSS97_05370, pcaC (KSS97_12725), KSS97_14155, pcaC (KSS97_22170).
* 3-Hydroxy-3-(4-methylpent-3-en-1-yl)glutaryl-CoA <=> 7-Methyl-3-oxo-6-octenoyl-CoA. 3-Hydroxy-3-(4-methylpent-3-en-1-yl)glutaryl-CoA <=> 7-Methyl-3-oxo-6-octenoyl-CoA + Acetate (R08090, EC 4.1.3.4). Catalysed by hydroxymethylglutaryl-CoA lyase: KSS97_10710, KSS97_19110.
* 7-Methyl-3-oxo-6-octenoyl-CoA <=> 5-Methylhex-4-enoyl-CoA + Acetyl-CoA. 7-Methyl-3-oxo-6-octenoyl-CoA + CoA <=> 5-Methylhex-4-enoyl-CoA + Acetyl-CoA (R08091, EC 2.3.1.16). Catalysed by acetyl-CoA acyltransferase: fadA, KSS97_20850.
* (2E)-5-Methylhexa-2,4-dienoyl-CoA <=> 3-Hydroxy-5-methylhex-4-enoyl-CoA. (2E)-5-Methylhexa-2,4-dienoyl-CoA + H2O <=> 3-Hydroxy-5-methylhex-4-enoyl-CoA (R08093, EC 4.2.1.17). Catalysed by enoyl-CoA hydratase: KSS97_14835; 3-hydroxyacyl-CoA dehydrogenase / enoyl-CoA hydratase / 3-hydroxybutyryl-CoA epimerase: KSS97_09280; 3-hydroxyacyl-CoA dehydrogenase / enoyl-CoA hydratase / 3-hydroxybutyryl-CoA epimerase / enoyl-CoA isomerase: fadB.
* 3-Hydroxy-5-methylhex-4-enoyl-CoA <=> 5-Methyl-3-oxo-4-hexenoyl-CoA. 3-Hydroxy-5-methylhex-4-enoyl-CoA + NAD+ <=> 5-Methyl-3-oxo-4-hexenoyl-CoA + NADH + H+ (R08094, EC 1.1.1.35). Catalysed by 3-hydroxyacyl-CoA dehydrogenase / enoyl-CoA hydratase / 3-hydroxybutyryl-CoA epimerase: KSS97_09280; 3-hydroxyacyl-CoA dehydrogenase / enoyl-CoA hydratase / 3-hydroxybutyryl-CoA epimerase / enoyl-CoA isomerase: fadB.
* 5-Methyl-3-oxo-4-hexenoyl-CoA <=> 3-Methylcrotonyl-CoA. 5-Methyl-3-oxo-4-hexenoyl-CoA + CoA <=> 3-Methylcrotonyl-CoA + Acetyl-CoA (R08095, EC 2.3.1.16). Catalysed by acetyl-CoA acyltransferase: fadA, KSS97_20850.
* O-Phospho-L-serine <=> 3-Phosphonooxypyruvate. O-Phospho-L-serine + 2-Oxoglutarate <=> 3-Phosphonooxypyruvate + L-Glutamate (R04173, EC 2.6.1.52). Catalysed by phosphoserine aminotransferase: serC (KSS97_20755).
* 2,3,4,5-Tetrahydrodipicolinate <=> (2S,4S)-4-Hydroxy-2,3,4,5-tetrahydrodipicolinate. 2,3,4,5-Tetrahydrodipicolinate + NAD+ + H2O <=> (2S,4S)-4-Hydroxy-2,3,4,5-tetrahydrodipicolinate + NADH + H+ (R04198, EC 1.17.1.8). Catalysed by 4-hydroxy-tetrahydrodipicolinate reductase: dapB (KSS97_05030).
* 2,3,4,5-Tetrahydrodipicolinate <=> (2S,4S)-4-Hydroxy-2,3,4,5-tetrahydrodipicolinate. 2,3,4,5-Tetrahydrodipicolinate + NADP+ + H2O <=> (2S,4S)-4-Hydroxy-2,3,4,5-tetrahydrodipicolinate + NADPH + H+ (R04199, EC 1.17.1.8). Catalysed by 4-hydroxy-tetrahydrodipicolinate reductase: dapB.
* 2,3,4,5-Tetrahydrodipicolinate <=> N-Succinyl-2-L-amino-6-oxoheptanedioate. Succinyl-CoA + 2,3,4,5-Tetrahydrodipicolinate + H2O <=> CoA + N-Succinyl-2-L-amino-6-oxoheptanedioate (R04365, EC 2.3.1.117). Catalysed by 2,3,4,5-tetrahydropyridine-2,6-dicarboxylate N-succinyltransferase: dapD (KSS97_23340).
* N-Succinyl-LL-2,6-diaminoheptanedioate <=> N-Succinyl-2-L-amino-6-oxoheptanedioate. N-Succinyl-LL-2,6-diaminoheptanedioate + 2-Oxoglutarate <=> N-Succinyl-2-L-amino-6-oxoheptanedioate + L-Glutamate (R04475, EC 2.6.1.17). Catalysed by acetylornithine/N-succinyldiaminopimelate aminotransferase: KSS97_05885; N-succinyldiaminopimelate aminotransferase: dapC (KSS97_23295).
* Ethanol <=> Acetaldehyde. Ethanol + 2 Ferricytochrome c <=> 2 Ferrocytochrome c + Acetaldehyde + 2 H+ (R05198, EC 1.1.2.8). Catalysed by alcohol dehydrogenase (cytochrome c): KSS97_15295, exaA (KSS97_15320).
* 2-Chloroethanol <=> Chloroacetaldehyde. 2-Chloroethanol + 2 Ferricytochrome c <=> Chloroacetaldehyde + 2 Ferrocytochrome c + 2 H+ (R05285, EC 1.1.2.8). Catalysed by alcohol dehydrogenase (cytochrome c): KSS97_15295, exaA.
* Chloroacetaldehyde <=> Chloroacetic acid. Chloroacetaldehyde + NAD+ + H2O <=> Chloroacetic acid + NADH + H+ (R05286, EC 1.2.1.3). Catalysed by aldehyde dehydrogenase (NAD+): KSS97_16760, KSS97_18565.
* Chloroacetic acid <=> Glycolate. Chloroacetic acid + H2O <=> Glycolate + Hydrochloric acid (R05287, EC 3.8.1.2, 3.8.1.3). Catalysed by 2-haloacid dehalogenase: KSS97_15930; haloacetate dehalogenase: KSS97_17255.
* trans-3-Chloro-2-propene-1-ol <=> trans-3-Chloroallyl aldehyde. trans-3-Chloro-2-propene-1-ol + NAD+ <=> trans-3-Chloroallyl aldehyde + NADH + H+ (R05233, EC 1.1.1.1). Catalysed by S-(hydroxymethyl)glutathione dehydrogenase / alcohol dehydrogenase: KSS97_23160; alcohol dehydrogenase: yiaY.
* trans-3-Chloroallyl aldehyde <=> trans-3-Chloroacrylic acid. trans-3-Chloroallyl aldehyde + H2O <=> trans-3-Chloroacrylic acid + 2 H+ (R05237, EC 1.2.1.3). Catalysed by aldehyde dehydrogenase (NAD+): KSS97_16760, KSS97_18565.
* cis-3-Chloro-2-propene-1-ol <=> cis-3-Chloroallyl aldehyde. cis-3-Chloro-2-propene-1-ol + NAD+ <=> cis-3-Chloroallyl aldehyde + NADH + H+ (R05234, EC 1.1.1.1). Catalysed by S-(hydroxymethyl)glutathione dehydrogenase / alcohol dehydrogenase: KSS97_23160; alcohol dehydrogenase: yiaY.
* cis-3-Chloroallyl aldehyde <=> cis-3-Chloroacrylic acid. cis-3-Chloroallyl aldehyde + H2O <=> cis-3-Chloroacrylic acid + 2 H+ (R05238, EC 1.2.1.3). Catalysed by aldehyde dehydrogenase (NAD+): KSS97_16760, KSS97_18565.
* Phenylacetaldehyde <=> Phenylacetic acid. Phenylacetaldehyde + NAD+ + H2O <=> Phenylacetic acid + NADH + H+ (R02536, EC 1.2.1.39). Catalysed by phenylacetaldehyde dehydrogenase: KSS97_13805.
* Benzoylacetyl-CoA <=> Benzoyl-CoA. Benzoylacetyl-CoA + CoA <=> Benzoyl-CoA + Acetyl-CoA (R05506, EC 2.3.1.16). Catalysed by acetyl-CoA acyltransferase: fadA, KSS97_20850.
* 3-(3-Hydroxyphenyl)propanoic acid <=> 3-(2,3-Dihydroxyphenyl)propanoate. 3-(3-Hydroxyphenyl)propanoic acid + Oxygen + NADH + H+ <=> 3-(2,3-Dihydroxyphenyl)propanoate + H2O + NAD+ (R06786, EC 1.14.13.127). Catalysed by 3-(3-hydroxy-phenyl)propionate hydroxylase: KSS97_16730, KSS97_18315.
* Urea-1-carboxylate <=> CO2. Urea-1-carboxylate + H2O <=> 2 CO2 + 2 Ammonia (R00005, EC 3.5.1.54). Catalysed by allophanate hydrolase: atzF (KSS97_21945).
* D-Mannonate <=> 2-Dehydro-3-deoxy-D-gluconate. D-Mannonate <=> 2-Dehydro-3-deoxy-D-gluconate + H2O (R05606, EC 4.2.1.8). Catalysed by mannonate dehydratase: uxuA (KSS97_16640); mannonate dehydratase: KSS97_16660.
* Ferulate <=> Feruloyl-CoA. Ferulate + CoA + ATP <=> Feruloyl-CoA + Products of ATP breakdown (R05744, EC 6.2.1.34). Catalysed by trans-feruloyl-CoA synthase: KSS97_15860.
* N-Cyclohexylformamide <=> Cyclohexyl isocyanide. N-Cyclohexylformamide <=> Cyclohexyl isocyanide + H2O (R05771, EC 4.2.1.103). Catalysed by cyclohexyl-isocyanide hydratase: KSS97_09660.
* 1-Hydroxymethylnaphthalene <=> 1-Naphthaldehyde. 1-Hydroxymethylnaphthalene + NAD+ <=> 1-Naphthaldehyde + NADH + H+ (R06917, EC 1.1.1.1). Catalysed by S-(hydroxymethyl)glutathione dehydrogenase / alcohol dehydrogenase: KSS97_23160; alcohol dehydrogenase: yiaY.
* (2-Naphthyl)methanol <=> 2-Naphthaldehyde. (2-Naphthyl)methanol + NAD+ <=> 2-Naphthaldehyde + NADH + H+ (R06927, EC 1.1.1.1). Catalysed by S-(hydroxymethyl)glutathione dehydrogenase / alcohol dehydrogenase: KSS97_23160; alcohol dehydrogenase: yiaY.
* 2-Phenylacetamide <=> Phenylacetic acid. 2-Phenylacetamide + H2O <=> Phenylacetic acid + Ammonia (R02540, EC 3.5.1.4). Catalysed by amidase: KSS97_14020, KSS97_15605, KSS97_17030.
* Phenylacetonitrile <=> Phenylacetic acid. Phenylacetonitrile + 2 H2O <=> Phenylacetic acid + Ammonia (R07855, EC 3.5.5.1). Catalysed by nitrilase: KSS97_13350.
* Benzonitrile <=> Benzoate. Benzonitrile + 2 H2O <=> Benzoate + Ammonia (R05591, EC 3.5.5.1). Catalysed by nitrilase: KSS97_13350.
* Benzamide <=> Benzoate. Benzamide + H2O <=> Benzoate + Ammonia (R05590, EC 3.5.1.4). Catalysed by amidase: KSS97_14020, KSS97_15605, KSS97_17030.
* Trinitrotoluene <=> 4-Hydroxylamino-2,6-dinitrotoluene. Trinitrotoluene + 2 NADPH + 2 H+ <=> 4-Hydroxylamino-2,6-dinitrotoluene + 2 NADP+ + H2O (R08014, EC 1.-.-.-). Catalysed by N-ethylmaleimide reductase: KSS97_14715, KSS97_19200.
* Trinitrotoluene <=> 4-Hydroxylamino-2,6-dinitrotoluene. Trinitrotoluene + 2 NADH + 2 H+ <=> 4-Hydroxylamino-2,6-dinitrotoluene + 2 NAD+ + H2O (R08017, EC 1.-.-.-). Catalysed by N-ethylmaleimide reductase: KSS97_14715, KSS97_19200.
* Trinitrotoluene <=> 2-Hydroxylamino-4,6-dinitrotoluene. Trinitrotoluene + 2 NADH + 2 H+ <=> 2-Hydroxylamino-4,6-dinitrotoluene + 2 NAD+ + H2O (R08042, EC 1.-.-.-). Catalysed by N-ethylmaleimide reductase: KSS97_14715, KSS97_19200.
* Citronellate <=> Citronellyl-CoA. Citronellate + CoA + ATP <=> Citronellyl-CoA + AMP + Diphosphate (R08088, EC 6.2.1.-). Catalysed by citronellyl-CoA synthetase: KSS97_08475.
* 2-Dehydro-3-deoxy-L-fuconate <=> 2,4-Diketo-3-deoxy-L-fuconate. 2-Dehydro-3-deoxy-L-fuconate + NAD+ <=> 2,4-Diketo-3-deoxy-L-fuconate + NADH + H+ (R10690, EC 1.1.1.434). Catalysed by 2-dehydro-3-deoxy-L-fuconate 4-dehydrogenase: KSS97_16840.
* 1D-chiro-Inositol <=> 1-Keto-D-chiro-inositol. 1D-chiro-Inositol + NAD+ <=> 1-Keto-D-chiro-inositol + NADH + H+ (R09951, EC 1.1.1.369). Catalysed by myo-inositol 2-dehydrogenase / D-chiro-inositol 1-dehydrogenase: KSS97_12010, KSS97_16490, KSS97_18155, iolG.
* 1-Keto-D-chiro-inositol <=> 2,4,6/3,5-Pentahydroxycyclohexanone (R09952, EC 5.3.99.11). Catalysed by 2-keto-myo-inositol isomerase: KSS97_12000.
* Methanesulfonic acid <=> Sulfite. Methanesulfonic acid + Reduced FMN + Oxygen <=> FMN + Sulfite + H2O + Formaldehyde (R10206, EC 1.14.14.34, 1.14.14.5). Catalysed by FMN reductase: ssuE (KSS97_27825); alkanesulfonate monooxygenase: ssuD (KSS97_27815).
* 2-Aminoethylphosphonate <=> Phosphonoacetaldehyde. 2-Aminoethylphosphonate + Oxygen + H2O <=> Phosphonoacetaldehyde + Ammonia + Hydrogen peroxide (R13389, EC 1.5.3.27). Catalysed by 2-(methylaminoethyl)phosphonate oxidase: KSS97_14930.
* 3,24-Dioxocholest-4-en-26-oyl-CoA <=> 3-Oxochol-4-en-24-oyl-CoA. 3,24-Dioxocholest-4-en-26-oyl-CoA + CoA <=> 3-Oxochol-4-en-24-oyl-CoA + Propanoyl-CoA (R13467, EC 2.3.1.16). Catalysed by acetyl-CoA acyltransferase: fadA, KSS97_20850.
* 3,22-Dioxochol-4-en-24-oyl-CoA <=> 3-Oxopregnene-20-carboxyl-CoA. 3,22-Dioxochol-4-en-24-oyl-CoA + CoA <=> 3-Oxopregnene-20-carboxyl-CoA + Acetyl-CoA (R13471, EC 2.3.1.16). Catalysed by acetyl-CoA acyltransferase: fadA, KSS97_20850.
* 3-[(3aS,4S,5R,7aS)-5-Hydroxy-7a-methyl-1-oxooctahydro-1H-inden-4-yl]-3-oxopropanoyl-CoA <=> (3aS,4S,5R,7aS)-5-Hydroxy-7a-methyl-1-oxooctahydro-1H-indene-4-carboxyl-CoA + Acetyl-CoA. 3-[(3aS,4S,5R,7aS)-5-Hydroxy-7a-methyl-1-oxooctahydro-1H-inden-4-yl]-3-oxopropanoyl-CoA + CoA <=> (3aS,4S,5R,7aS)-5-Hydroxy-7a-methyl-1-oxooctahydro-1H-indene-4-carboxyl-CoA + Acetyl-CoA (R13479, EC 2.3.1.16). Catalysed by acetyl-CoA acyltransferase: fadA, KSS97_20850.
* 9-Carboxy-6-methyl-3,7-dioxononanoyl-CoA <=> 7-Carboxy-4-methyl-5-oxoheptanoyl-CoA. 9-Carboxy-6-methyl-3,7-dioxononanoyl-CoA + CoA <=> 7-Carboxy-4-methyl-5-oxoheptanoyl-CoA + Acetyl-CoA (R13483, EC 2.3.1.16). Catalysed by acetyl-CoA acyltransferase: fadA, KSS97_20850.
* Guanidine <=> Carboxyguanidine. ATP + Guanidine + HCO3- <=> ADP + Orthophosphate + Carboxyguanidine (R13626, EC 6.3.4.26). Catalysed by urea/guanidine carboxylase: uca (KSS97_21940).

## Other genes on the map
* KSS97_07910: alpha-methylacyl-CoA racemase [K01796; EC 5.1.99.4]
* fdx (KSS97_23835): ISC system 2Fe-2S type ferredoxin [K04755]
* sfnG (KSS97_14240): dimethyl sulfone monooxygenase SfnG [K17228; EC 1.14.14.35]
* KSS97_15870: p-hydroxycinnamoyl CoA hydratase/lyase [K18383; EC 4.1.2.61]

## Modules complete in this genome
* Pentose phosphate pathway (Pentose phosphate cycle) (M00004)
* Pentose phosphate pathway, oxidative phase, glucose-6P => ribulose-5P (M00006)
* Pentose phosphate pathway, non-oxidative phase, fructose-6P => ribose-5P (M00007)
* Entner-Doudoroff pathway, glucose-6P => glyceraldehyde-3P + pyruvate (M00008)
* Assimilatory sulfate reduction, sulfate => H2S (M00176)
* Denitrification, nitrate => nitrogen (M00529)
* Assimilatory nitrate reduction, nitrate => ammonia (M00531)
* Dissimilatory nitrate reduction, nitrate => ammonia (M00530)
* Lysine degradation, bacteria, L-lysine => glutarate => succinate/acetyl-CoA (M00957)
* Ectoine degradation, ectoine => aspartate (M00919)
* Methylcitrate cycle (M00982)

## Related pathways
* Glycolysis / Gluconeogenesis; Citrate cycle (TCA cycle); Pentose phosphate pathway; Fructose and mannose metabolism; Ascorbate and aldarate metabolism; Purine metabolism; Glycine, serine and threonine metabolism; Lysine biosynthesis; Lysine degradation; Tyrosine metabolism; Phenylalanine metabolism; Chlorocyclohexane and chlorobenzene degradation; Benzoate degradation; Inositol phosphate metabolism; Pyruvate metabolism; Dioxin degradation; Xylene degradation; Toluene degradation; Chloroalkane and chloroalkene degradation; Naphthalene degradation; Aminobenzoate degradation; Glyoxylate and dicarboxylate metabolism; Nitrotoluene degradation; Styrene degradation; Methane metabolism; Carbon fixation by Calvin cycle; Other carbon fixation pathways; Vitamin B6 metabolism; Nicotinate and nicotinamide metabolism; Atrazine degradation; Pinene, camphor and geraniol degradation; Nitrogen metabolism; Sulfur metabolism; Caprolactam degradation; Steroid degradation
